AGORA2 Helicobacter pylori MALT: Valine, leucine, and isoleucine metabolism
Organism: Helicobacter pylori MALT
13 reactions and 6 genes.
Reactions are grouped by the subsystem they have in other AGORA2 strains.

1. (S)-2-Aceto-2-hydroxybutanoate isomerase (2AHBUTI), EC 1.1.1.86, 5.4.99.3
   (S)-2-Aceto-2-hydroxybutanoate ⇌ (R)-3-Hydroxy-3-methyl-2-oxopentanoate  (cytoplasm)
   Genes: A607_RS04965

2. (R)-2,3-Dihydroxy-3-methylpentanoate:NADP+ oxidoreductase (23DHMPO), EC 1.1.1.86
   (R)-2,3-Dihydroxy-3-methylpentanoate + NADP+ ⇌ (R)-3-Hydroxy-3-methyl-2-oxopentanoate + H+ + NADPH  (cytoplasm)
   Genes: A607_RS04965

3. Isoleucine Transaminase (ILETA), EC 2.6.1.42
   2-Oxoglutarate + L-isoleucine ⇌ 3-methyl-2-oxopentanoate + L-glutamate  (cytoplasm)
   Genes: 1200324.3.69_18.peg

4. 2-oxoisovalerate dehydrogenase (acylating; 3-methyl-2-oxopentanoate) (OIVD3), EC 1.2.1.25
   3-methyl-2-oxopentanoate + CoA + NAD+ → 2-methylbutanoyl-CoA(4-) + CO2 + NADH  (cytoplasm)

5. Leucine Transaminase (LEUTA), EC 2.6.1.42, 2.6.1.6, 2.6.1.67
   2-Oxoglutarate + L-leucine ⇌ 4-methyl-2-oxopentanoate + L-glutamate  (cytoplasm)
   Genes: 1200324.3.69_18.peg

6. 2-oxoisovalerate dehydrogenase (acylating; 4-methyl-2-oxopentaoate) (OIVD1r), EC 1.2.1.25
   4-methyl-2-oxopentanoate + CoA + NAD+ ⇌ CO2 + Isovaleryl-CoA + NADH  (cytoplasm)

7. Valine Transaminase (VALTA), EC 2.6.1.42, 2.6.1.6
   2-Oxoglutarate + L-valine ⇌ 3-methyl-2-oxobutanoate + L-glutamate  (cytoplasm)
   Genes: 1200324.3.69_18.peg

8. ketol-acid reductoisomerase (2,3-dihydroxy-3-methylbutanoate) (KARA1), EC 1.1.1.86
   (R)-2,3-Dihydroxy-3-methylbutanoate + NADP+ ⇌ (S)-2-Acetolactate + H+ + NADPH  (cytoplasm)
   Genes: 1200324.3.559.peg

9. (S)-2-Acetolactate isomerase (ALACI), EC 5.4.99.3, 1.1.1.86
   (S)-2-Acetolactate ⇌ 2-Oxo-3-hydroxyisovalerate  (cytoplasm)
   Genes: 1200324.3.559.peg

10. ketol-acid reductoisomerase (2,3-dihydroxy-3-methylbutanoate) (KARA3), EC 1.1.1.86
   (R)-2,3-Dihydroxy-3-methylbutanoate + NADP+ ⇌ 2-Oxo-3-hydroxyisovalerate + H+ + NADPH  (cytoplasm)
   Genes: 1200324.3.559.peg

11. ketol-acid reductoisomerase (2-Acetolactate) (KARA2), EC 1.1.1.86
   (S)-2-Aceto-2-hydroxybutanoate + H+ + NADPH ⇌ (R)-2,3-Dihydroxy-3-methylpentanoate + NADP+  (cytoplasm)
   Genes: 1200324.3.559.peg

12. 2-Methylacetyl-CoA thiolase (MACCOAT), EC 2.3.1.16
   2-methylacetoacetyl-CoA(4-) + CoA → Acetyl-CoA + Propanoyl-CoA  (cytoplasm)
   Genes: A607_RS08625

13. 3-oxoacid CoA-transferase (Succinyl-CoA: acetoacetate) (OCOAT1r), EC 2.8.3.5
   Acetoacetate + Succinyl-CoA ⇌ Acetoacetyl-CoA + Succinate  (cytoplasm)
   Genes: A607_RS08635 or A607_RS08630